Cardiolipin Biosynthesis CL(i-13:0/i-13:0/a-15:0/i-16:0) (SMP0057252, PW058173)

Organism: Homo sapiens
Category: Disease

Summary:
Cardiolipin (CL) is an important component of the inner mitochondrial membrane where it constitutes about 20% of the total lipid composition. It is essential for the optimal function of numerous enzymes that are involved in mitochondrial energy metabolism. (Wikipedia) Cardiolipin biosynthesis occurs mainly in the mitochondria, but there also exists an alternative synthesis route for CDP-diacylglycerol that takes place in the endoplasmic reticulum. This second route may supplement this pathway. All membrane-localized enzymes are coloured dark green in the image. First, dihydroxyacetone phosphate (or glycerone phosphate) from glycolysis is used by the cytosolic enzyme glycerol-3-phosphate dehydrogenase [NAD(+)] to synthesize sn-glycerol 3-phosphate. Second, the mitochondrial outer membrane enzyme glycerol-3-phosphate acyltransferase esterifies an acyl-group to the sn-1 position of sn-glycerol 3-phosphate to form 1-acyl-sn-glycerol 3-phosphate (lysophosphatidic acid or LPA). Third, the enzyme 1-acyl-sn-glycerol-3-phosphate acyltransferase converts LPA into phosphatidic acid (PA or 1,2-diacyl-sn-glycerol 3-phosphate) by esterifying an acyl-group to the sn-2 position of the glycerol backbone. PA is then transferred to the inner mitochondrial membrane to continue cardiolipin synthesis. Fourth, magnesium-dependent phosphatidate cytidylyltransferase catalyzes the conversion of PA into CDP-diacylglycerol. Fifth, CDP-diacylglycerol--glycerol-3-phosphate 3-phosphatidyltransferase synthesizes phosphatidylglycerophosphate (PGP). Sixth, phosphatidylglycerophosphatase and protein-tyrosine phosphatase dephosphorylates PGP to form phosphatidylglycerol (PG). Last, cardiolipin synthase catalyzes the synthesis of cardiolipin by transferring a phosphatidyl group from a second CDP-diacylglycerol to PG. It requires a divalent metal cation cofactor. Newly synthesized cardiolipins undergo remodeling, a process carried out by the enzyme tafazzin. A mutated tafazzin gene disrupts this post-synthetic remodeling and causes Barth syndrome (BTHS), an X-linked human disease (PMID: 16973164). BTHS patients seem to lack acyl specificity and consequently, many potential cardiolipin species can exist (PMID: 16226238).

Proteins:
Phosphatidate cytidylyltransferase 2 (CDS2, O95674); Cardiolipin synthase (CRLS1, Q9UJA2); CDP-diacylglycerol--glycerol-3-phosphate 3-phosphatidyltransferase, mitochondrial (PGS1, Q32NB8); Glycerol-3-phosphate acyltransferase 1, mitochondrial (GPAM, Q9HCL2); Glycerol-3-phosphate dehydrogenase [NAD(+)], cytoplasmic (GPD1, P21695); Phosphatidylglycerophosphatase and protein-tyrosine phosphatase 1 (PTPMT1, Q8WUK0); 1-acyl-sn-glycerol-3-phosphate acyltransferase epsilon (AGPAT5, Q9NUQ2)

Metabolites:
CDP-DG(a-15:0/i-16:0); CDP-DG(i-13:0/i-13:0); CL(i-13:0/i-13:0/a-15:0/i-16:0); Coenzyme A; Cytidine monophosphate; Cytidine triphosphate; Dihydroxyacetone phosphate; Glycerol 3-phosphate; Hydrogen Ion; Isotridecanoyl-CoA; LPA(i-13:0/0:0); NAD; NADH; PA(i-13:0/i-13:0); PG(i-13:0/i-13:0); PGP(i-13:0/i-13:0); Phosphate; Pyrophosphate; Water

Reactions:
1. NADH + Dihydroxyacetone phosphate + Hydrogen Ion => NAD + Glycerol 3-phosphate; catalyst: Glycerol-3-phosphate dehydrogenase [NAD(+)], cytoplasmic (GPD1)
2. Isotridecanoyl-CoA + Glycerol 3-phosphate => Coenzyme A + LPA(i-13:0/0:0); catalyst: Glycerol-3-phosphate acyltransferase 1, mitochondrial (GPAM)
3. LPA(i-13:0/0:0) + Isotridecanoyl-CoA => Coenzyme A + PA(i-13:0/i-13:0); catalyst: 1-acyl-sn-glycerol-3-phosphate acyltransferase epsilon (AGPAT5)
4. Cytidine triphosphate + PA(i-13:0/i-13:0) => CDP-DG(i-13:0/i-13:0) + Pyrophosphate; catalyst: Phosphatidate cytidylyltransferase 2 (CDS2); EC 2.7.7.41
5. CDP-DG(i-13:0/i-13:0) + Glycerol 3-phosphate => Cytidine monophosphate + PGP(i-13:0/i-13:0); catalyst: CDP-diacylglycerol--glycerol-3-phosphate 3-phosphatidyltransferase, mitochondrial (PGS1); EC 2.7.8.5
6. Water + PGP(i-13:0/i-13:0) => Phosphate + PG(i-13:0/i-13:0); catalyst: Phosphatidylglycerophosphatase and protein-tyrosine phosphatase 1 (PTPMT1)
7. CDP-DG(a-15:0/i-16:0) + PG(i-13:0/i-13:0) => Cytidine monophosphate + CL(i-13:0/i-13:0/a-15:0/i-16:0); catalyst: Cardiolipin synthase (CRLS1)

Linked pathways:
Glycolysis via Dihydroxyacetone phosphate

References:
PMID 16678169, PMID 21173190, PMID 22409430, PMID 18238778, PMID 16460752, PMID 24549054, PMID 7772607, PMID 14702039, PMID 17974005